Path2Models BMID000000141801: Propanoate metabolism
Organism: Bordetella avium (strain 197N)
26 reactions and 41 genes.
The model assigns no subsystems; reactions are grouped by the KEGG pathway of their KEGG reaction, so a group may be only a fragment of its pathway. Arrows are two-way because the pipeline did not curate directions.

reaction | equation | compartment | EC | gene rule | PMID
Acetyl-CoA:acetyl-CoA C-acetyltransferase | CoA + acetoacetyl-CoA(4-) <=> 2 acetyl-CoA(4-) | intracellular | 2.3.1.16, 2.3.1.9 | BAV2476 or BAV3370 | -
3-Oxopropanoate:NAD+ oxidoreductase (decarboxylating, CoA-acetylating) | CoA + 3-oxopropanoate + NAD(+) <=> NADH(2-) + CO(2) + acetyl-CoA(4-) | intracellular | 1.2.1.-, 1.2.1.18, 1.2.1.27 | BAV0503 or BAV1141 or BAV1917 or MetaCyc_GCKI_513_MONOMER | -
3-Oxopropanoate:NADP+ oxidoreductase (decarboxylating, CoA-acetylating) | CO(2) + acetyl-CoA(4-) + NADPH <=> CoA + 3-oxopropanoate + NADP(+) | intracellular | 1.2.1.-, 1.2.1.18 | BAV0503 or BAV1141 or BAV1917 | -
L-Alanine:3-oxopropanoate aminotransferase | 3-oxopropanoate + L-alanine zwitterion <=> beta-alanine zwitterion + pyruvate | intracellular | 2.6.1.18 | BAV0504 or BAV2199 or BAV2548 or MetaCyc_GCKI_514_MONOMER | -
beta-alanine:2-oxoglutarate aminotransferase | 3-oxopropanoate + L-glutamate <=> beta-alanine zwitterion + 2-oxoglutarate | intracellular | 2.6.1.19, 2.6.1.55 | BAV2199 or BAV2548 or BAV0504 or MetaCyc_GCKI_2234_MONOMER or MetaCyc_GCKI_2241_MONOMER or MetaCyc_GCKI_2601_MONOMER | -
(2S,3R)-3-hydroxybutane-1,2,3-tricarboxylate pyruvate-lyase (succinate-forming) | pyruvate + succinate(2-) <=> (2S,3R)-3-hydroxybutane-1,2,3-tricarboxylate | intracellular | 4.1.3.30 | BAV1179 or MetaCyc_GCKI_1200_MONOMER | -
(2S,3R)-3-Hydroxybutane-1,2,3-tricarboxylate hydro-lyase | (2S,3R)-3-hydroxybutane-1,2,3-tricarboxylate <=> (Z)-but-2-ene-1,2,3-tricarboxylate + H2O | intracellular | 4.2.1.99 | BAV2509 | -
3-oxopropanoate:NADP+ oxidoreductase (CoA-malonylating) | H(+) + malonyl-CoA(5-) + NADPH <=> CoA + 3-oxopropanoate + NADP(+) | intracellular | 1.2.1.-, 1.2.1.18, 1.2.1.75 | BAV0503 or BAV1141 or BAV1917 | -
3-hydroxypropanoate:NAD+ oxidoreductase | H(+) + NADH(2-) + 3-oxopropanoate <=> NAD(+) + 3-hydroxypropanoate | intracellular | 1.1.1.59 | MetaCyc_GCKI_115_MONOMER | -
R03158 | H(+) + CoA + 3-hydroxypropanoate <=> 3-hydroxypropanoyl-CoA(4-) + H2O | intracellular | 3.1.2.4 | - | -
3-Hydroxypropionyl-CoA hydro-lyase | H2O + acryloyl-CoA(4-) <=> 3-hydroxypropanoyl-CoA(4-) | intracellular | 4.2.1.116, 4.2.1.17 | BAV0710 or BAV3199 or BAV3222 or MetaCyc_GCKI_3298_MONOMER | -
(S)-Methylmalonate semialdehyde:NAD+ oxidoreductase (CoA-propanoylating) | CoA + NAD(+) + (S)-methylmalonate semialdehyde <=> NADH(2-) + CO(2) + propionyl-CoA(4-) | intracellular | 1.2.1.27 | BAV0503 or BAV1141 or BAV1917 | -
Acetoacetate carboxy-lyase (acetone-forming) | H(+) + acetoacetate <=> CO(2) + acetone | intracellular | 4.1.1.4 | BAV0264 | -
3-Oxopropanoate:NAD+ oxidoreductase (decarboxylating, CoA-acetylating) | H(+) + NADH(2-) + (R)-methylmalonyl-CoA(5-) <=> CoA + NAD(+) + (S)-methylmalonate semialdehyde | intracellular | 1.2.1.18 | BAV0503 or BAV1141 or BAV1917 | -
2-Hydroxybutyrate:NAD+ oxidoreductase | H(+) + NADH(2-) + 2-oxobutanoate <=> 2-hydroxybutyrate + NAD(+) | intracellular | 1.1.1.27 | BAV3171 | -
Propane-1,3-diol:NAD+ 1-oxidoreductase | H(+) + NADH(2-) + propanal <=> propan-1-ol + NAD(+) | intracellular | 1.1.1.1, 1.1.1.202 | MetaCyc_GCKI_500_MONOMER or MetaCyc_GCKI_1832_MONOMER or MetaCyc_GCKI_3366_MONOMER | -
propanoyl-CoA:phosphate propanoyltransferase | CoA + propanoyl phosphate <=> propionyl-CoA(4-) + phosphate | intracellular | 2.3.1.8, 2.3.1.n10 | BAV0869 | -
Propionyladenylate:CoA propionyltransferase | H(+) + AMP + propionyl-CoA(4-) <=> CoA + propanoyl-AMP(1-) | intracellular | 6.2.1.1, 6.2.1.17 | BAV1146 or BAV1149 or BAV1171 | -
ATP:propanoate adenylyltransferase | H(+) + ATP + propionate <=> diphosphate(3-) + propanoyl-AMP(1-) | intracellular | 2.8.3.1, 6.2.1.1, 6.2.1.17 | BAV1146 or BAV1149 or BAV1171 | -
propanoyl-CoA:oxaloacetate C-propanoyltransferase (thioester-hydrolysing, 1-carboxyethyl-forming) | H2O + oxaloacetate + propionyl-CoA(4-) <=> H(+) + (2R,3S)-2-methylcitrate + CoA | intracellular | 2.3.3.5, 4.1.3.31 | BAV1178 | -
Propanoyl-CoA:(acceptor) 2,3-oxidoreductase | Electron-transferring flavoprotein + propionyl-CoA(4-) <=> a reduced electron-transfer flavoprotein + acryloyl-CoA(4-) | intracellular | 1.3.8.7, 1.3.99.3 | BAV3021 | -
Acetyl-CoA:carbon-dioxide ligase (ADP-forming) | H(+) + malonyl-CoA(5-) + ADP + phosphate <=> acetyl-CoA(4-) + ATP + bicarbonate | intracellular | 6.4.1.2 | BAV1104 or BAV2560 or BAV2996 or BAV2997 or BAV3299 | -
ATP:propanoate phosphotransferase | ATP + propionate <=> propanoyl phosphate + ADP | intracellular | 2.7.2.1, 2.7.2.15 | BAV0868 | -
glycerone-phosphate phosphate-lyase (methylglyoxal-forming) | methylglyoxal + phosphate <=> glycerone phosphate | intracellular | 4.2.3.3 | MetaCyc_GCKI_1545_MONOMER | -
Succinate:CoA ligase (ADP-forming) | ADP + phosphate + succinyl-CoA(5-) <=> CoA + succinate(2-) + ATP | intracellular | 6.2.1.4, 6.2.1.5 | BAV2303 or BAV2304 | -
Succinate:CoA ligase (GDP-forming) | H(+) + CoA + succinate(2-) + GTP <=> GDP(2-) + phosphate + succinyl-CoA(5-) | intracellular | 6.2.1.4 | BAV2303 or BAV2304 | -

Genes: BAV2303, BAV2304, BAV2476, BAV3370, BAV0264, BAV0503, BAV1141, BAV1917, BAV0710, BAV3199, BAV3222, MetaCyc_GCKI_3298_MONOMER, MetaCyc_GCKI_513_MONOMER, BAV0504, BAV2199, BAV2548, MetaCyc_GCKI_514_MONOMER, MetaCyc_GCKI_2234_MONOMER, MetaCyc_GCKI_2241_MONOMER, MetaCyc_GCKI_2601_MONOMER, BAV1104, BAV2560, BAV2996, BAV2997, BAV3299, BAV0869, BAV2509, BAV1146, BAV1149, BAV1171, BAV0868, BAV1179, MetaCyc_GCKI_1200_MONOMER, BAV1178, BAV3021, BAV3171, MetaCyc_GCKI_115_MONOMER, MetaCyc_GCKI_500_MONOMER, MetaCyc_GCKI_1832_MONOMER, MetaCyc_GCKI_3366_MONOMER, MetaCyc_GCKI_1545_MONOMER